One subsystem of Enterococcus faecium 504 (maitevs/proyecto_redes), a genome-scale metabolic model of Enterococcus faecium 504: 5 reactions and 7 genes.
The model file names no subsystems; reactions are grouped by the subsystem or pathway that their identifiers have in BiGG, VMH, KEGG or MetaCyc, so a group may be only a fragment of its pathway.

1. D-Glutamate hydro-lyase (cyclizing)
   D-Glutamate ⇌ 5-Oxo-D-proline + Water  (cytosol)
   Genes: HMPREF1347_RS09245 or WP_002319109.1

2. Glutaminase, EC 1.4.1.13, 1.4.7.1, 3.5.1.2
   L-glutamine + Water → L-glutamate + Ammonium  (cytosol)
   Genes: 1134805_3_1310_peg

3. Glutamine Synthetase, EC 6.3.1.2
   ATP-energy + L-glutamate + Ammonium → ADP + L-glutamine + Proton + Hydrogenphosphate  (cytosol)
   Genes: 1134805_3_2371_18_peg

4. Glutamate dehydrogenase (NADP), EC 1.4.1.13, 1.4.1.3, 1.4.1.4
   L-glutamate + Water + Nicotinamide adenine dinucleotide phosphate ⇌ 2-Oxoglutarate + Proton + Nicotinamide adenine dinucleotide phosphate - reduced + Ammonium  (cytosol)
   Genes: 1134805_3_1543_8_peg

5. ATP:L-glutamate 1-phosphotransferase
   ATP-energy + L-glutamate ⇌ ADP + L-Glutamyl 1-phosphate  (cytosol)
   Genes: E6A31_RS09165 or HMPREF1347_RS14240

Subsystem: Glutamate metabolism